1290428.3 (emmamglass/PATHGENN): Phenylpropanoid biosynthesis
Organism: Rickettsia prowazekii str. Breinl
3 reactions and 2 genes.
The model file names no subsystems; reactions are grouped by the subsystem or pathway that their identifiers have in BiGG, VMH, KEGG or MetaCyc, so a group may be only a fragment of its pathway.
Identifiers like rpr:RP541 are KEGG genes, often of other species, which seem to stand in for this genome's matching genes.

1. phenylacrylic acid decarboxylase (rxn02118_c), EC 4.1.1.-
   4-Coumarate + H+ -> 4-Vinylphenol + CO2  (cytosol)
   Genes: rpr:RP541

2. rxn02415 (rxn02415_c), EC 4.1.1.-
   Caffeate + H+ -> 3,4-Dihydroxystyrene + CO2  (cytosol)
   Genes: rpr:RP541

3. Beta-D-Glucosyl-2-Coumarinate Glucohydrolase (rxn33569_c), EC 3.2.1.21
   beta-D-Glucosyl-2-coumarinate + H2O <-> beta-D-Glucose + 2-Coumarinate  (cytosol)
   Genes: rpr:RP706